A KEGG organism pathway
Organism: Bacillus sp. 275 (Prokaryotes > Bacteria > Bacilli > Bacillus)
Genes are placed on KEGG's reference pathway by orthology. The organism may not use every step.

Reactions
  3-[(3aS,4S,5R,7aS)-5-Hydroxy-7a-methyl-1-oxooctahydro-1H-inden-4-yl]-3-oxopropanoyl-CoA => Acetyl-CoA + (3aS,4S,5R,7aS)-5-Hydroxy-7a-methyl-1-oxooctahydro-1H-indene-4-carboxyl-CoA. 3-[(3aS,4S,5R,7aS)-5-Hydroxy-7a-methyl-1-oxooctahydro-1H-inden-4-yl]-3-oxopropanoyl-CoA + CoA <=> (3aS,4S,5R,7aS)-5-Hydroxy-7a-methyl-1-oxooctahydro-1H-indene-4-carboxyl-CoA + Acetyl-CoA (R13479, EC 2.3.1.16). Catalysed by acetyl-CoA acyltransferase: BZ167_13945.
  9-Carboxy-6-methyl-3,7-dioxononanoyl-CoA => Acetyl-CoA + 7-Carboxy-4-methyl-5-oxoheptanoyl-CoA. 9-Carboxy-6-methyl-3,7-dioxononanoyl-CoA + CoA <=> 7-Carboxy-4-methyl-5-oxoheptanoyl-CoA + Acetyl-CoA (R13483, EC 2.3.1.16). Catalysed by acetyl-CoA acyltransferase: BZ167_13945.
  3,24-Dioxocholest-4-en-26-oyl-CoA => Propanoyl-CoA + 3-Oxochol-4-en-24-oyl-CoA. 3,24-Dioxocholest-4-en-26-oyl-CoA + CoA <=> 3-Oxochol-4-en-24-oyl-CoA + Propanoyl-CoA (R13467, EC 2.3.1.16). Catalysed by acetyl-CoA acyltransferase: BZ167_13945.
  3,22-Dioxochol-4-en-24-oyl-CoA => Acetyl-CoA + 3-Oxopregnene-20-carboxyl-CoA. 3,22-Dioxochol-4-en-24-oyl-CoA + CoA <=> 3-Oxopregnene-20-carboxyl-CoA + Acetyl-CoA (R13471, EC 2.3.1.16). Catalysed by acetyl-CoA acyltransferase: BZ167_13945.

The pathway described above: Steroid degradation - Bacillus sp. 275
KEGG pathway bazs00984
Class: Metabolism > Xenobiotics biodegradation and metabolism
